Vitamin B6 metabolism in an organism or community that the file does not name
Subsystem of CHOtestFastaAA_SEED_model (natJimenez/eukaryo_methods), a genome-scale metabolic model of an organism or community that the file does not name. It holds 14 reactions and 10 genes.
The model file names no subsystems; reactions are grouped by the subsystem or pathway that their identifiers have in BiGG, VMH, KEGG or MetaCyc, so a group may be only a fragment of its pathway.

- NADP + Pyridoxol ⇌ NADPH + H+ + Pyridoxal in the cytosol_0. Pyridoxine:NADP+ 4-oxidoreductase (EC 1.1.1.65), encoded by EGW12424.1 or EGV93327.1.
- H2O + Pyridoxal phosphate ⇌ Phosphate + Pyridoxal in the cytosol_0. pyridoxal-5'-phosphate phosphohydrolase (EC 3.1.3.74), encoded by unknown gene.
- ATP + Pyridoxal → ADP + Pyridoxal phosphate + H+ in the cytosol_0. ATP:pyridoxal 5'-phosphotransferase (EC 2.7.1.35), encoded by EGW09150.1 or EGW08298.1 or EGW07251.1 or EGW13783.1 or EGW09151.1.
- Pyruvate + PM ⇌ L-Alanine + Pyridoxal in the cytosol_0. Pyridoxamine:pyruvate aminotransferase (EC 2.6.1.30), encoded by unknown gene.
- NADP + Pyridoxol ⇌ NADPH + H+ + Pyridoxal in the stroma_0. Pyridoxine:NADP+ 4-oxidoreductase (EC 1.1.1.65), encoded by EGW12424.1 or EGV93327.1.
- ATP + Pyridoxal → ADP + Pyridoxal phosphate + H+ in the stroma_0. ATP:pyridoxal 5'-phosphotransferase (EC 2.7.1.35), encoded by EGW09150.1 or EGW08298.1 or EGW07251.1 or EGW13783.1 or EGW09151.1.
- ATP + Pyridoxol → ADP + H+ + Pyridoxine phosphate in the cytosol_0. ATP pyridoxine 5 phosphotransferase (EC 2.7.1.-, 2.7.1.35), encoded by EGW13783.1 or EGW09151.1 or EGW07251.1 or EGW08298.1 or EGW09150.1.
- O2 + Pyridoxine phosphate → Pyridoxal phosphate + H2O2 in the cytosol_0. Pyridoxine 5-phosphate:oxygen oxidoreductase (deaminating) (EC 1.4.3.5), encoded by EGW07049.1 or EGV95377.1 or EGW05259.1.
- ATP + Pyridoxol → ADP + H+ + Pyridoxine phosphate in the stroma_0. ATP pyridoxine 5 phosphotransferase d0 (EC 2.7.1.-, 2.7.1.35), encoded by EGW09150.1 or EGW08298.1 or EGW07251.1 or EGW09151.1 or EGW13783.1.
- O2 + Pyridoxine phosphate → Pyridoxal phosphate + H2O2 in the stroma_0. Pyridoxine 5-phosphate:oxygen oxidoreductase (deaminating) (EC 1.4.3.5), encoded by EGW05259.1 or EGV95377.1 or EGW07049.1.
- ATP + PM → ADP + H+ + Pyridoxamine phosphate in the cytosol_0. ATP:pyridoxal 5'-phosphotransferase (EC 2.7.1.35), encoded by EGW07251.1 or EGW13783.1 or EGW09151.1 or EGW09150.1 or EGW08298.1.
- H2O + O2 + Pyridoxamine phosphate → NH3 + Pyridoxal phosphate + H2O2 in the cytosol_0. Pyridoxamine-5'-phosphate:oxygen oxidoreductase (deaminating) (EC 1.4.3.5), encoded by EGW05259.1 or EGV95377.1 or EGW07049.1.
- ATP + PM → ADP + H+ + Pyridoxamine phosphate in the stroma_0. ATP:pyridoxal 5'-phosphotransferase (EC 2.7.1.35), encoded by EGW07251.1 or EGW09151.1 or EGW13783.1 or EGW09150.1 or EGW08298.1.
- H2O + O2 + Pyridoxamine phosphate → NH3 + Pyridoxal phosphate + H2O2 in the stroma_0. Pyridoxamine-5'-phosphate:oxygen oxidoreductase (deaminating) (EC 1.4.3.5), encoded by EGW05259.1 or EGW07049.1 or EGV95377.1.